Lactobacillus kefiranofaciens subsp. kefiranofaciens DSM 5016 = JCM 6985 (Tjmoutinho/Lactobacillus): Glyoxylate and dicarboxylate metabolism
Organism: Lactobacillus kefiranofaciens subsp. kefiranofaciens DSM 5016 = JCM 6985
5 reactions and 3 genes.
The model file names no subsystems; reactions are grouped by the subsystem or pathway that their identifiers have in BiGG, VMH, KEGG or MetaCyc, so a group may be only a fragment of its pathway.

1. (R)-Glycerate:NAD+ oxidoreductase, EC 1.1.1.60
   NAD + Glycerate ⇌ NADH + H+ + Tartronate semialdehyde  (cytosol)
   Genes: 1423827_._3_._peg_._474 or 1423827_._3_._peg_._474

2. (R)-Glycerate:NADP+ oxidoreductase, EC 1.1.1.60
   NADP + Glycerate ⇌ NADPH + H+ + Tartronate semialdehyde  (cytosol)
   Genes: 1423827_._3_._peg_._474 or 1423827_._3_._peg_._474

3. Glycolate:NADP+ oxidoreductase, EC 1.1.1.26, 1.1.1.79
   NADP + Glycolate ⇌ NADPH + Glyoxalate + H+  (cytosol)
   Genes: 1423827_._3_._peg_._1990 and 1423827_._3_._peg_._1990

4. Glycolate:NAD+ oxidoreductase, EC 1.1.1.26, 1.1.1.29, 1.1.99.14
   NAD + Glycolate ⇌ NADH + Glyoxalate + H+  (cytosol)
   Genes: (1423827_._3_._peg_._1990 and 1423827_._3_._peg_._1990) or 1423827_._3_._peg_._1990

5. hydroxypyruvate carboxy-lyase (glycolaldehyde-forming), EC 4.1.1.40
   H+ + Hydroxypyruvate ⇌ CO2 + Glycolaldehyde  (cytosol)
   Genes: 1423827_._3_._peg_._488